One subsystem of Path2Models BMID000000141749, a genome-scale metabolic model of Chromohalobacter salexigens (strain DSM 3043 / ATCC BAA-138 / NCIMB 13768): 24 reactions and 30 genes.
The model assigns no subsystems; reactions are grouped by the KEGG pathway of their KEGG reaction, so a group may be only a fragment of its pathway. Arrows are two-way because the pipeline did not curate directions.

1. R03898, EC 4.2.1.35
   H2O + citraconate(2-) ⇌ D-erythro-3-methylmalate(2-)  (intracellular)
   Genes: leuD [Csal_2452] or leuC [Csal_2453]

2. (2R,3S)-3-methylmalate:NAD+ oxidoreductase, EC 1.1.1.85, 1.1.1.n5
   NADH(2-) + CO(2) + 2-oxobutanoate ⇌ D-erythro-3-methylmalate(2-) + NAD(+)  (intracellular)
   Genes: leuB [Csal_2451]

3. 3-Isopropylmalate:NAD+ oxidoreductase, EC 1.1.1.85
   H(+) + NADH(2-) + (2S)-2-isopropyl-3-oxosuccinate(2-) ⇌ NAD(+) + (2R,3S)-3-isopropylmalate(2-)  (intracellular)
   Genes: leuB [Csal_2451] or MetaCyc_GCJW_2720_MONOMER

4. 3-Isopropylmalate hydro-lyase, EC 4.2.1.33
   (2R,3S)-3-isopropylmalate(2-) ⇌ 2-isopropylmaleate(2-) + H2O  (intracellular)
   Genes: leuD [Csal_2452] or leuC [Csal_2453] or MetaCyc_GCJW_2721_MONOMER or MetaCyc_GCJW_2722_MONOMER

5. 2-Isopropylmalate hydro-lyase, EC 4.2.1.33
   (2S)-2-isopropylmalate(2-) ⇌ 2-isopropylmaleate(2-) + H2O  (intracellular)
   Genes: leuD [Csal_2452] or leuC [Csal_2453] or MetaCyc_GCJW_2721_MONOMER or MetaCyc_GCJW_2722_MONOMER

6. L-leucine:NAD+ oxidoreductase (deaminating), EC 1.4.1.9
   H(+) + NADH(2-) + NH4(+) + 4-methyl-2-oxopentanoate ⇌ L-leucine zwitterion + H2O + NAD(+)  (intracellular)
   Genes: CSAL_RS14760 [Csal_2919]

7. L-Leucine:2-oxoglutarate aminotransferase, EC 2.6.1.42, 2.6.1.6, 2.6.1.67
   4-methyl-2-oxopentanoate + L-glutamate ⇌ L-leucine zwitterion + 2-oxoglutarate  (intracellular)
   Genes: CSAL_RS14760 [Csal_2919] or MetaCyc_GCJW_3188_MONOMER

8. L-Valine:2-oxoglutarate aminotransferase, EC 2.6.1.42, 2.6.1.6
   3-methyl-2-oxobutanoate + L-glutamate ⇌ L-valine zwitterion + 2-oxoglutarate  (intracellular)
   Genes: CSAL_RS14760 [Csal_2919] or CSAL_RS06845 [Csal_1348] or MetaCyc_GCJW_3188_MONOMER

9. L-Isoleucine:2-oxoglutarate aminotransferase, EC 2.6.1.42, 2.6.1.67
   2-oxoglutarate + L-isoleucine zwitterion ⇌ (S)-3-methyl-2-oxovalerate + L-glutamate  (intracellular)
   Genes: CSAL_RS14760 [Csal_2919] or MetaCyc_GCJW_3188_MONOMER

10. (R)-2,3-Dihydroxy-3-methylpentanoate hydro-lyase, EC 4.2.1.9
   H2O + (S)-3-methyl-2-oxovalerate ⇌ (2R,3R)-2,3-dihydroxy-3-methylpentanoate  (intracellular)
   Genes: CSAL_RS05815 [Csal_1142] or CSAL_RS05830 [Csal_1145] or ilvD [Csal_2664] or MetaCyc_GCJW_1411_MONOMER or MetaCyc_GCJW_1414_MONOMER or MetaCyc_GCJW_2933_MONOMER

11. (R)-2,3-Dihydroxy-3-methylpentanoate:NADP+ oxidoreductase (isomerizing), EC 1.1.1.86
   H(+) + (R)-3-hydroxy-3-methyl-2-oxopentanoate + NADPH ⇌ (2R,3R)-2,3-dihydroxy-3-methylpentanoate + NADP(+)  (intracellular)
   Genes: ilvC [Csal_0504]

12. (R)-2,3-Dihydroxy-3-methylbutanoate:NADP+ oxidoreductase (isomerizing), EC 1.1.1.86
   H(+) + 3-hydroxy-3-methyl-2-oxobutanoate + NADPH ⇌ NADP(+) + 2,3-dihydroxy-3-methylbutanoate  (intracellular)
   Genes: ilvC [Csal_0504]

13. 2,3-Dihydroxy-3-methylbutanoate hydro-lyase, EC 4.2.1.9
   2,3-dihydroxy-3-methylbutanoate ⇌ H2O + 3-methyl-2-oxobutanoate  (intracellular)
   Genes: CSAL_RS05815 [Csal_1142] or CSAL_RS05830 [Csal_1145] or ilvD [Csal_2664] or MetaCyc_GCJW_1411_MONOMER or MetaCyc_GCJW_1414_MONOMER or MetaCyc_GCJW_2933_MONOMER

14. acetyl-CoA:3-methyl-2-oxobutanoate C-acetyltransferase (thioester-hydrolysing, carboxymethyl-forming), EC 2.3.3.13, 4.1.3.12
   H2O + acetyl-CoA(4-) + 3-methyl-2-oxobutanoate ⇌ H(+) + CoA + (2S)-2-isopropylmalate(2-)  (intracellular)
   Genes: CSAL_RS12745 [Csal_2515] or leuA [Csal_2535] or MetaCyc_GCJW_2784_MONOMER or MetaCyc_GCJW_2804_MONOMER

15. L-Valine:pyruvate aminotransferase, EC 2.6.1.66
   3-methyl-2-oxobutanoate + L-alanine zwitterion ⇌ L-valine zwitterion + pyruvate  (intracellular)
   Genes: CSAL_RS06845 [Csal_1348] or CSAL_RS14760 [Csal_2919]

16. pyruvate:2-oxobutanoate acetaldehydetransferase (decarboxylating), EC 2.2.1.6, 4.1.3.18
   H(+) + 2-oxobutanoate + pyruvate ⇌ (S)-2-hydroxy-2-ethyl-3-oxobutanoate + CO(2)  (intracellular)
   Genes: CSAL_RS02560 [Csal_0501] or ilvN [Csal_0502] or CSAL_RS02790 [Csal_0538] or MetaCyc_GCJW_770_MONOMER or MetaCyc_GCJW_771_MONOMER

17. (S)-2-Aceto-2-hydroxybutanoate:NADP+ oxidoreductase (isomerizing), EC 1.1.1.86, 5.4.99.3
   (S)-2-hydroxy-2-ethyl-3-oxobutanoate ⇌ (R)-3-hydroxy-3-methyl-2-oxopentanoate  (intracellular)
   Genes: ilvC [Csal_0504]

18. pyruvate:pyruvate acetaldehydetransferase (decarboxylating), EC 2.2.1.6, 4.1.3.18
   H(+) + 2 pyruvate ⇌ CO(2) + 2-acetyllactate  (intracellular)
   Genes: CSAL_RS02560 [Csal_0501] or ilvN [Csal_0502] or CSAL_RS02790 [Csal_0538] or MetaCyc_GCJW_770_MONOMER or MetaCyc_GCJW_771_MONOMER

19. 2-Acetolactate methylmutase, EC 1.1.1.86, 5.4.99.3
   3-hydroxy-3-methyl-2-oxobutanoate ⇌ 2-acetyllactate  (intracellular)
   Genes: ilvC [Csal_0504]

20. R01652, EC 1.1.1.85
   H(+) + (2S)-2-isopropyl-3-oxosuccinate(2-) ⇌ CO(2) + 4-methyl-2-oxopentanoate  (intracellular)
   Genes: leuB [Csal_2451]

21. L-Valine:NAD+ oxidoreductase(deaminating), EC 1.4.1.23, 1.4.1.9
   H(+) + NADH(2-) + NH4(+) + 3-methyl-2-oxobutanoate ⇌ L-valine zwitterion + H2O + NAD(+)  (intracellular)
   Genes: CSAL_RS06845 [Csal_1348] or CSAL_RS14760 [Csal_2919]

22. L-Isoleucine:NAD+ oxidoreductase(deaminating), EC 1.4.1.9
   H2O + L-isoleucine zwitterion + NAD(+) ⇌ H(+) + NADH(2-) + NH4(+) + (S)-3-methyl-2-oxovalerate  (intracellular)
   Genes: CSAL_RS14760 [Csal_2919]

23. L-threonine ammonia-lyase (2-oxobutanoate-forming), EC 4.3.1.19
   NH4(+) + 2-oxobutanoate ⇌ L-threonine zwitterion  (intracellular)
   Genes: ilvA [Csal_0020] or eutB [Csal_2723] or MetaCyc_GCJW_289_MONOMER or MetaCyc_GCJW_589_MONOMER or MetaCyc_GCJW_2992_MONOMER

24. (R)-2-Methylmalate hydro-lyase, EC 4.2.1.35
   H2O + citraconate(2-) ⇌ D-citramalate(2-)  (intracellular)
   Genes: leuD [Csal_2452] or leuC [Csal_2453]

Subsystem: Valine, leucine and isoleucine biosynthesis